A KEGG organism pathway
Organism: Pseudomonas protegens Cab57 (Prokaryotes > Bacteria > other Gammaproteobacteria > Pseudomonas)
Genes are placed on KEGG's reference pathway by orthology. The organism may not use every step.

[Genes]
  ligD_1 (PPC_2144): bifunctional non-homologous end joining protein LigD [K01971; EC 6.5.1.1]

This pathway is Non-homologous end-joining - Pseudomonas protegens Cab57.
KEGG pathway ppro03450
Class: Genetic Information Processing > Replication and repair
